Smeli (Unsaif/metabolic_modelling_advancements): Glycine and Serine Metabolism
Organism: Sinorhizobium meliloti 1021
12 reactions and 17 genes.
The model file names no subsystems; reactions are grouped by the subsystem or pathway that their identifiers have in BiGG, VMH, KEGG or MetaCyc, so a group may be only a fragment of its pathway.

reaction | equation | compartment | EC | gene rule | PMID
AGTi: Alanine glyoxylate aminotransferase  irreversible | L-Alanine + Glyoxylate <-> Glycine + Pyruvate | cytosol | 2.6.1.44 | NP_437517.1 | -
GHMT2r: Glycine hydroxymethyltransferase, reversible | L-Serine + 5,6,7,8-Tetrahydrofolate <-> Glycine + H2O + 5,10-Methylenetetrahydrofolate | cytosol | 2.1.2.1 | NP_385314.1 or NP_436409.1 | -
GLYAT: Glycine C-acetyltransferase | Acetyl-CoA + Glycine <-> L-2-Amino-3-oxobutanoate + Coenzyme A | cytosol | 2.3.1.37 | NP_384682.1 or NP_386422.1 | -
DSERDHr: D-serine dehydrogenase | Nicotinamide adenine dinucleotide phosphate + D-Serine <-> 2-Aminomalonate semialdehyde + H+ + Nicotinamide adenine dinucleotide phosphate - reduced | cytosol | - | NP_435419.1 | -
LSERDHr: L-serine dehydrogenase | Nicotinamide adenine dinucleotide phosphate + L-Serine <-> 2-Aminomalonate semialdehyde + H+ + Nicotinamide adenine dinucleotide phosphate - reduced | cytosol | 1.1.1.276 | NP_435419.1 | -
GLYCK2: Glycerate kinase | ATP + (R)-Glycerate -> D-Glycerate 2-phosphate + ADP + H+ | cytosol | 2.7.1.31 | NP_437925.1 | -
PGCD: Phosphoglycerate dehydrogenase | 3-Phospho-D-glycerate + Nicotinamide adenine dinucleotide -> 3-Phosphohydroxypyruvate + H+ + Nicotinamide adenine dinucleotide - reduced | cytosol | 1.1.1.95 | NP_384366.1 or NP_386340.1 or NP_386663.1 or NP_386836.1 or NP_436410.1 | -
PSERT: Phosphoserine transaminase | 3-Phosphohydroxypyruvate + L-Glutamate -> 2-Oxoglutarate + O-Phospho-L-serine | cytosol | 2.6.1.52 | NP_386837.1 | -
PSP_L: Phosphoserine phosphatase (L-serine) | H2O + O-Phospho-L-serine -> Phosphate + L-Serine | cytosol | 3.1.3.3 | NP_386225.1 | -
SERD_L: L-serine deaminase | L-Serine -> Ammonium + Pyruvate | cytosol | 4.3.1.19 | NP_385514.1 or NP_436276.1 | -
SERD_D: D-serine deaminase | D-Serine -> Ammonium + Pyruvate | cytosol | 4.3.1.18 | NP_385514.1 | -
THRD: L-threonine dehydrogenase | Nicotinamide adenine dinucleotide + L-Threonine -> L-2-Amino-3-oxobutanoate + H+ + Nicotinamide adenine dinucleotide - reduced | cytosol | 1.1.1.103 | NP_386421.1 | -

Genes: NP_437517.1, NP_435419.1, NP_385314.1, NP_436409.1, NP_384682.1, NP_386422.1, NP_437925.1, NP_384366.1, NP_386340.1, NP_386663.1, NP_386836.1, NP_436410.1, NP_386837.1, NP_386225.1, NP_385514.1, NP_436276.1, NP_386421.1